727.972 (emmamglass/PATHGENN): One carbon pool by folate
Organism: Haemophilus influenzae
15 reactions and 11 genes.
The model file names no subsystems; reactions are grouped by the subsystem or pathway that their identifiers have in BiGG, VMH, KEGG or MetaCyc, so a group may be only a fragment of its pathway.
The model names genes by KEGG entries, such as bsed:DN745_17140. These are probably homologs, not this organism's own genes.

- 5-Formyltetrahydrofolate + H+ => 5-10-Methenyltetrahydrofolate + H2O in the cytosol. RXN-6321 (EC 2.1.2.10), encoded by bsed:DN745_17140.
- H+ + 10-Formyltetrahydrofolate <=> H2O + 5-10-Methenyltetrahydrofolate in the cytosol. Methenyltetrahydrofolate Cyclohydrolase (EC 3.5.4.9), encoded by hin:HI0609.
- NADPH + 5-10-Methenyltetrahydrofolate <=> NADP + 5-10-Methylenetetrahydrofolate in the cytosol. Methylenetetrahydrofolate Dehydrogenase (Nadp+) (EC 1.5.1.5), encoded by hin:HI0609.
- NADH + H+ + 5-10-Methylenetetrahydrofolate <=> 5-Methyltetrahydrofolate + NAD in the cytosol. 5-Methyltetrahydrofolate:Nad+ Oxidoreductase (EC 1.5.1.20), encoded by hin:HI1444.
- NADPH + H+ + 5-10-Methylenetetrahydrofolate <=> NADP + 5-Methyltetrahydrofolate in the cytosol. 5,10-methylenetetrahydrofolate reductase (FADH)-(NADP) (EC 1.5.1.20), encoded by hin:HI1444.
- N-Formyl-GAR + 2 H+ + Tetrahydrofolate <=> H2O + 5-10-Methenyltetrahydrofolate + GAR in the cytosol. N2-Formyl-N1-(5-phospho-D-ribosyl)glycinamide formyltransferase (EC 2.1.2.2), encoded by hin:HI1428.
- ATP + 5-Formyltetrahydrofolate => ADP + Phosphate + 5-10-Methenyltetrahydrofolate in the cytosol. 5-Formyltetrahydrofolate Cyclo-Ligase (EC 6.3.3.2), encoded by hiq:CGSHiGG_07810.
- Folate + 2 NADPH + 2 H+ <=> 2 NADP + Tetrahydrofolate in the cytosol. 5,6,7,8-Tetrahydrofolate:Nadp+ Oxidoreductase (EC 1.5.1.3), encoded by this:HZT40_08735 or hin:HI0899.
- NADP + Tetrahydrofolate <=> NADPH + H+ + Dihydrofolate in the cytosol. 5,6,7,8-tetrahydrofolate:NADP+ oxidoreductase (EC 1.5.1.3), encoded by this:HZT40_08735 or hin:HI0899.
- Dihydrofolate + NAD <=> NADH + H+ + Folate in the cytosol. Dihydrofolate:NAD+ oxidoreductase (EC 1.5.1.3), encoded by this:HZT40_08735 or hin:HI0899.
- 2 NAD + Tetrahydrofolate <=> 2 NADH + 2 H+ + Folate in the cytosol. 5,6,7,8-Tetrahydrofolate:NAD+ oxidoreductase (EC 1.5.1.3), encoded by this:HZT40_08735 or hin:HI0899.
- NADP + Dihydrofolate <=> NADPH + H+ + Folate in the cytosol. Dihydrofolate:NADP+ oxidoreductase (EC 1.5.1.3), encoded by this:HZT40_08735 or hin:HI0899.
- NADH + H+ + Dihydrofolate <=> NAD + Tetrahydrofolate in the cytosol. 5,6,7,8-Tetrahydrofolate:NAD+ oxidoreductase (EC 1.5.1.3), encoded by this:HZT40_08735 or hin:HI0899.
- ATP + Formate + Tetrahydrofolate <=> ADP + Phosphate + 10-Formyltetrahydrofolate in the cytosol. Formate--Tetrahydrofolate Ligase (EC 6.3.4.3), encoded by asac:ATHSA_0965.
- L-Methionyl-tRNA + 10-Formyltetrahydrofolate <=> N-Formylmethionyl-tRNA + H+ + Tetrahydrofolate in the cytosol. 10-Formyltetrahydrofolate:L-methionyl-tRNA N-formyltransferase (EC 2.1.2.9), encoded by hif:HIBPF_16560 or haxi:HAALTHF_00280n or eat:EAT1b_2867.